NP_bin_35_pep (JianfengLiu1/Biohydrogen_GEMs_iMeta): Butanoate metabolism
Organism: an organism or community that the file does not name
5 reactions and 4 genes.
The model file names no subsystems; reactions are grouped by the subsystem or pathway that their identifiers have in BiGG, VMH, KEGG or MetaCyc, so a group may be only a fragment of its pathway.

1. AAAN
   Acetaldehyde + Acetyl-CoA + H+ + NADH <=> S-acetoin + CoA + NAD+  (cytosol)
   Genes: NP_bin_35_GM000119 and NP_bin_35_GM000431

2. ACTD_1
   Diacetyl + NADH + H+ => R Acetoin + NAD+  (cytosol)
   Genes: NP_bin_35_GM000941

3. HCO3 equilibration reaction, EC 4.2.1.1
   CO2 + H2O <=> H+ + Bicarbonate  (cytosol)
   Genes: none (spontaneous)

4. SAOR
   Diacetyl + NADH + H+ => S-acetoin + NAD+  (cytosol)
   Genes: NP_bin_35_GM000941

5. T2ECR
   Crotonoyl-CoA + H+ + NADPH => Butanoyl-CoA + NADP+  (cytosol)
   Genes: NP_bin_35_GM002049